One subsystem of Path2Models BMID000000141150, a genome-scale metabolic model of Candidatus Nitrospira defluvii: 5 reactions and 11 genes.
The model assigns no subsystems; reactions are grouped by the KEGG pathway of their KEGG reaction, so a group may be only a fragment of its pathway. Arrows are two-way because the pipeline did not curate directions.

1. R03898, EC 4.2.1.35
   H2O + citraconate(2-) <-> D-erythro-3-methylmalate(2-)  (intracellular)
   Genes: NIDE4347 or NIDE4348

2. (2R,3S)-3-methylmalate:NAD+ oxidoreductase, EC 1.1.1.85, 1.1.1.n5
   NADH(2-) + CO(2) + 2-oxobutanoate <-> D-erythro-3-methylmalate(2-) + NAD(+)  (intracellular)
   Genes: NIDE1005

3. (R)-2-Methylmalate hydro-lyase, EC 4.2.1.35
   H2O + citraconate(2-) <-> D-citramalate(2-)  (intracellular)
   Genes: NIDE4347 or NIDE4348

4. pyruvate:pyruvate acetaldehydetransferase (decarboxylating), EC 2.2.1.6, 4.1.3.18
   H(+) + 2 pyruvate <-> CO(2) + 2-acetyllactate  (intracellular)
   Genes: NIDE0997 or NIDE0998 or NIDE2332 or MetaCyc_GI4U_984_MONOMER or MetaCyc_GI4U_985_MONOMER or MetaCyc_GI4U_2291_MONOMER

5. Itaconate:CoA ligase (ADP-forming), EC 6.2.1.5
   CoA + itaconate(2-) + ATP <-> itaconyl-CoA(5-) + ADP + phosphate  (intracellular)
   Genes: NIDE0840 or NIDE0841

Subsystem: C5-Branched dibasic acid metabolism